16bestgem Phaeodactylum tricornutum: D-myo-inositol (1,4,5)-trisphosphate biosynthesis
Organism: Phaeodactylum tricornutum
4 reactions and 28 genes.

reaction | equation | compartment | EC | gene rule | PMID
2.7.8.11-RXN | a CDP-diacylglycerol + myo-inositol -> a 1-phosphatidyl-1D-myo-inositol + CMP + H+ | cytosol | - | PHATRDRAFT_43010 | -
1-phosphatidylinositol 4-kinase | a 1-phosphatidyl-1D-myo-inositol + ATP -> ADP + H+ + a 1-phosphatidyl-1D-myo-inositol 4-phosphate | cytosol | - | (PHATRDRAFT_7164) or (PHATRDRAFT_16364) or (PHATRDRAFT_17109) or (PHATRDRAFT_47227) or (PHATRDRAFT_21501) or (PHATRDRAFT_4918) or (PHATRDRAFT_49037) | -
1-phosphatidylinositol-4-phosphate 5-kinase | a 1-phosphatidyl-1D-myo-inositol 4-phosphate + ATP -> a 1-phosphatidyl-1D-myo-inositol 4,5-bisphosphate + ADP + H+ | cytosol | - | (PHATRDRAFT_9509) or (PHATRDRAFT_47389) or (PHATRDRAFT_54326) or (PHATR_54173) or (PHATRDRAFT_944) or (PHATRDRAFT_19094 and PHATRDRAFT_34720 and PHATRDRAFT_10781 and PHATRDRAFT_10974) or (PHATRDRAFT_6032 and PHATRDRAFT_44688 and PHATRDRAFT_10742 and PHATR_13233 and PHATRDRAFT_44514) or (PHATRDRAFT_49524) | -
1-phosphatidyl-1D-myo-inositol-4,5-bisphosphate inositoltrisphosphohydrolase | a 1-phosphatidyl-1D-myo-inositol 4,5-bisphosphate + H2O -> a 1,2-diacyl-sn-glycerol + D-myo-inositol (1,4,5)-trisphosphate + H+ | cytosol | - | (PHATRDRAFT_bd1000 and PHATRDRAFT_bd1611 and PHATRDRAFT_42683) or (PHATRDRAFT_45294) or (PHATRDRAFT_17555) or (PHATRDRAFT_bd1000 and PHATRDRAFT_bd1611) or (PHATRDRAFT_42683) | -